Valine, leucine, and isoleucine metabolism in Staphylococcus aureus A6224
Subsystem of AGORA2 Staphylococcus aureus A6224, a genome-scale metabolic model of Staphylococcus aureus A6224, version 2.01. It holds 33 reactions and 26 genes.

1. (S)-2-methylbutanoyl-CoA:enzyme N6-(dihydrolipoyl)lysine S-(2-methylbutanoyl)transferase, EC 2.3.1.168
   2-methylbutanoyl-CoA(4-) + dihydrolipoamide ⇌ S-(2-Methylbutanoyl)-dihydrolipoamide + CoA  (cytosol)
   Genes: SAHG_RS09800

2. 3-methylbutanoyl-CoA:enzyme N6-(dihydrolipoyl)lysine, EC 2.3.1.168
   dihydrolipoamide + Isovaleryl-CoA ⇌ S-(2-Methylbutanoyl)-dihydrolipoamide + CoA  (cytosol)
   Genes: SAHG_RS09800

3. LPAMMBT2, EC 1.2.4.4
   2-Methyl-1-hydroxybutyl-TPP + lipoamide ⇌ S-(2-Methylbutanoyl)-dihydrolipoamide + Thiamine diphosphate  (cytosol)
   Genes: SAHG_RS09810 and SAHG_RS09805

4. Branched-chain alpha-keto acid dehydrogenase, E1 component, beta subunit (EC 1.2.4.4)
   3-methyl-2-oxobutanoate + H+ + Thiamine diphosphate → 2-Methyl-1-hydroxypropyl-TPP + CO2  (cytosol)
   Genes: SAHG_RS09810 and SAHG_RS09805

5. LPAMMPT, EC 1.2.4.4
   2-Methyl-1-hydroxypropyl-TPP + lipoamide ⇌ S-(2-Methylpropanoyl)-dihydrolipoamide + Thiamine diphosphate  (cytosol)
   Genes: SAHG_RS09810 and SAHG_RS09805

6. 2-methylpropanoyl-coa[c]:enzyme N6-(dihydrolipoyl)lysine, EC 2.3.1.168
   dihydrolipoamide + isobutyryl-CoA(4-) ⇌ S-(2-Methylpropanoyl)-dihydrolipoamide + CoA  (cytosol)
   Genes: SAHG_RS09800

7. 3 methyl 2 oxopentanoate decarboxylase, EC 1.2.4.4
   3-methyl-2-oxopentanoate + H+ + Thiamine diphosphate → 2-Methyl-1-hydroxybutyl-TPP + CO2  (cytosol)
   Genes: SAHG_RS09805 and SAHG_RS09810

8. 4-methyl-2-oxopentanoate decarboxylase, EC 1.2.4.4
   4-methyl-2-oxopentanoate + H+ + Thiamine diphosphate → 3-Methyl-1-hydroxybutyl-TPP + CO2  (cytosol)
   Genes: SAHG_RS09810 and SAHG_RS09805

9. LPAMMBT, EC 1.2.4.4
   3-Methyl-1-hydroxybutyl-TPP + lipoamide ⇌ S-(3-Methylbutanoyl)-dihydrolipoamide + Thiamine diphosphate  (cytosol)
   Genes: SAHG_RS09810 and SAHG_RS09805

10. (S)-2-Aceto-2-hydroxybutanoate pyruvate-lyase (carboxylating), EC 2.2.1.6
   2-Oxobutanoate + Hydroxy ethyl Thiamin diphosphate ⇌ (S)-2-Aceto-2-hydroxybutanoate + Thiamine diphosphate  (cytosol)
   Genes: 553568.3.117_7.peg or 553568.3.118_6.peg

11. (S)-2-Aceto-2-hydroxybutanoate isomerase, EC 1.1.1.86, 5.4.99.3
   (S)-2-Aceto-2-hydroxybutanoate ⇌ (R)-3-Hydroxy-3-methyl-2-oxopentanoate  (cytosol)
   Genes: SAHG_RS05600

12. (R)-2,3-Dihydroxy-3-methylpentanoate:NADP+ oxidoreductase, EC 1.1.1.86
   (R)-2,3-Dihydroxy-3-methylpentanoate + NADP+ ⇌ (R)-3-Hydroxy-3-methyl-2-oxopentanoate + H+ + NADPH  (cytosol)
   Genes: SAHG_RS05600

13. ketol-acid reductoisomerase (2-Acetolactate), EC 1.1.1.86
   (S)-2-Aceto-2-hydroxybutanoate + H+ + NADPH ⇌ (R)-2,3-Dihydroxy-3-methylpentanoate + NADP+  (cytosol)
   Genes: 553568.3.116.peg

14. Dihydroxy-acid dehydratase (2,3-dihydroxy-3-methylpentanoate), EC 4.2.1.9
   (R)-2,3-Dihydroxy-3-methylpentanoate → 3-methyl-2-oxopentanoate + H2O  (cytosol)
   Genes: 553568.3.119.peg

15. Isoleucine Transaminase, EC 2.6.1.42
   2-Oxoglutarate + L-isoleucine ⇌ 3-methyl-2-oxopentanoate + L-glutamate  (cytosol)
   Genes: 553568.3.734_18.peg

16. Leucine Transaminase, EC 2.6.1.42, 2.6.1.6, 2.6.1.67
   2-Oxoglutarate + L-leucine ⇌ 4-methyl-2-oxopentanoate + L-glutamate  (cytosol)
   Genes: 553568.3.734_18.peg

17. Valine Transaminase, EC 2.6.1.42, 2.6.1.6
   2-Oxoglutarate + L-valine ⇌ 3-methyl-2-oxobutanoate + L-glutamate  (cytosol)
   Genes: 553568.3.734_18.peg

18. 3-methyl-2-oxobutanoate synthase, EC 2.3.3.13, 4.1.3.12
   3-Carboxy-3-hydroxy-4-methylpentanoate + CoA + H+ ⇌ 3-methyl-2-oxobutanoate + Acetyl-CoA + H2O  (cytosol)
   Genes: 553568.3.115.peg

19. pyruvatethiamin diphosphate acetaldehydetransferase, EC 2.2.1.6
   H+ + Pyruvate + Thiamine diphosphate → CO2 + Hydroxy ethyl Thiamin diphosphate  (cytosol)
   Genes: SAHG_RS08985 or (SAHG_RS05605 and SAHG_RS05610) or SAHG_RS17135 or (SAHG_RS15545 and SAHG_RS15550)

20. 2-Acetolactate pyruvate-lyase (carboxylating), EC 2.2.1.6
   (S)-2-Acetolactate + Thiamine diphosphate ⇌ Hydroxy ethyl Thiamin diphosphate + Pyruvate  (cytosol)
   Genes: 553568.3.117_7.peg or 553568.3.118_6.peg

21. Lipoamide synthase, EC 1.2.4.1
   S-Acetyldihydrolipoamide + Thiamine diphosphate → Hydroxy ethyl Thiamin diphosphate + lipoamide  (cytosol)
   Genes: SAHG_RS15550 and SAHG_RS15545

22. (S)-2-methylbutanoyl-CoA:oxygen 2,3-oxidoreductase, EC 1.3.8.1
   2 2-methylbutanoyl-CoA(4-) + O2 → 2 2-methylcrotonoyl-CoA(4-) + 2 H2O  (cytosol)
   Genes: SAHG_RS17510 or SAHG_RS08920

23. dihydroxy-acid dehydratase (2,3-dihydroxy-3-methylbutanoate), EC 4.2.1.9
   (R)-2,3-Dihydroxy-3-methylbutanoate → 3-methyl-2-oxobutanoate + H2O  (cytosol)
   Genes: 553568.3.119.peg

24. 3 hydroxyisobutyrate dehydrogenase, EC 1.1.1.31
   3-hydroxy-2-methylpropanoate + NAD+ → 2-methyl-3-oxopropanoate + H+ + NADH  (cytosol)
   Genes: SAHG_RS09200 or SAHG_RS17820

25. (2R,3S)-3-methylmalate:NAD+ oxidoreductase
   D-erythro-3-Methylmalate + NAD+ → 2-Oxobutanoate + CO2 + NADH  (cytosol)
   Genes: 553568.3.114.peg

26. 3-isopropylmalate dehydrogenase (EC 1.1.1.85)
   3-Carboxy-2-hydroxy-4-methylpentanoate + NAD+ ⇌ 3-Carboxy-4-methyl-2-oxopentanoate + H+ + NADH  (cytosol)
   Genes: 553568.3.114.peg

27. 2-Oxo-4-methyl-3-carboxypentanoate decarboxylation, EC 1.1.1.85
   3-Carboxy-4-methyl-2-oxopentanoate + H+ → 4-methyl-2-oxopentanoate + CO2  (cytosol)

28. 3-isopropylmalate dehydratase, EC 4.2.1.33
   3-Carboxy-2-hydroxy-4-methylpentanoate ⇌ 2-Isopropylmaleate + H2O  (cytosol)
   Genes: 553568.3.112_16.peg or 553568.3.113_15.peg

29. 2-isopropylmalate hydratase, EC 4.2.1.33
   2-Isopropylmaleate + H2O ⇌ 3-Carboxy-3-hydroxy-4-methylpentanoate  (cytosol)
   Genes: 553568.3.112_16.peg or 553568.3.113_15.peg

30. ketol-acid reductoisomerase (2,3-dihydroxy-3-methylbutanoate), EC 1.1.1.86
   (R)-2,3-Dihydroxy-3-methylbutanoate + NADP+ ⇌ (S)-2-Acetolactate + H+ + NADPH  (cytosol)
   Genes: 553568.3.116.peg

31. (S)-2-Acetolactate isomerase, EC 5.4.99.3, 1.1.1.86
   (S)-2-Acetolactate ⇌ 2-Oxo-3-hydroxyisovalerate  (cytosol)
   Genes: 553568.3.116.peg

32. ketol-acid reductoisomerase (2,3-dihydroxy-3-methylbutanoate), EC 1.1.1.86
   (R)-2,3-Dihydroxy-3-methylbutanoate + NADP+ ⇌ 2-Oxo-3-hydroxyisovalerate + H+ + NADPH  (cytosol)
   Genes: 553568.3.116.peg

33. 2-Methylacetyl-CoA thiolase, EC 2.3.1.16
   2-methylacetoacetyl-CoA(4-) + CoA → Acetyl-CoA + Propanoyl-CoA  (cytosol)
   Genes: SAHG_RS06920 or SAHG_RS09195 or SAHG_RS16410

Genes: SAHG_RS05600, SAHG_RS09800, SAHG_RS09810, SAHG_RS09805, 553568.3.115.peg, 553568.3.117_7.peg, 553568.3.118_6.peg, SAHG_RS08985, SAHG_RS05605, SAHG_RS05610, SAHG_RS17135, SAHG_RS15545, SAHG_RS15550, SAHG_RS17510, SAHG_RS08920, 553568.3.116.peg, 553568.3.119.peg, SAHG_RS09200, SAHG_RS17820, 553568.3.734_18.peg, 553568.3.114.peg, 553568.3.112_16.peg, 553568.3.113_15.peg, SAHG_RS06920, SAHG_RS09195, SAHG_RS16410